Pathway: Efferocytosis - Bordetella bronchiseptica RB50
KEGG pathway bbr04148
Organism: Bordetella bronchiseptica RB50 (Prokaryotes > Bacteria > Betaproteobacteria > Bordetella)
Projected from a reference pathway through KEGG orthologs, so not all of it need apply to this organism.
Class: Cellular Processes > Transport and catabolism

## Genes
  BB0835: arginase [K01476; EC 3.5.3.1]
  petA (BB4870): ubiquinol-cytochrome C reductase iron-sulfur subunit [K00411; EC 7.1.1.8]
